2702.92 (emmamglass/bacterialvaginosis_interactions): Pyrimidine metabolism
Organism: Gardnerella vaginalis
34 reactions and 34 genes.
The model file names no subsystems; reactions are grouped by the subsystem or pathway that their identifiers have in BiGG, VMH, KEGG or MetaCyc, so a group may be only a fragment of its pathway.
The model names genes by KEGG entries, such as ske:Sked_19860. These are probably homologs, not this organism's own genes.

- ATP + CMP + H+ ⇌ CDP + ADP in the cytosol. Cytidylate Kinase (EC 2.7.4.14, 2.7.4.25), encoded by ske:Sked_19860.
- CDP + trdrd ⇌ H2O + dCDP + trdox in the cytosol. 2'-Deoxycytidine diphosphate:oxidized-thioredoxin 2'-oxidoreductase (EC 1.17.4.1), encoded by gvh:HMPREF9231_0189 or gvg:HMPREF0421_21333 or mev:Metev_0772.
- dCMP + ATP + H+ ⇌ dCDP + ADP in the cytosol. Cytidylate Kinase (EC 2.7.4.14, 2.7.4.25), encoded by ske:Sked_19860.
- trdrd + UDP ⇌ dUDP + trdox + H2O in the cytosol. 2'-Deoxyuridine 5'-diphosphate:oxidized-thioredoxin (EC 1.17.4.1), encoded by gvh:HMPREF9231_0189 or gvg:HMPREF0421_21333 or mev:Metev_0772.
- ATP + H+ + dUMP ⇌ ADP + dUDP in the cytosol. ATP:dUMP phosphotransferase (EC 2.7.4.4, 2.7.4.9), encoded by gvg:HMPREF0421_20269.
- Uridine + dUTP ⇌ H+ + UMP + dUDP in the cytosol. dUTP:uridine 5'-phosphotransferase (EC 2.7.1.48), no gene assigned.
- UMP + ATP + H+ ⇌ UDP + ADP in the cytosol. Ump Kinase (EC 2.7.4.14, 2.7.4.22, 2.7.4.4), encoded by ske:Sked_19860 or gvg:HMPREF0421_20809.
- H2O + UMP → Phosphate + Uridine in the cytosol. Rxnqt-4150 (EC 3.1.3.5), encoded by bih:BIP78_1623.
- Uridine + Phosphate ⇌ Uracil + Ribose 1-phosphate in the cytosol. Uridine:Phosphate Alpha-D-Ribosyltransferase (EC 2.4.2.2, 2.4.2.3), encoded by psyt:DSAG12_03462.
- Deoxyuridine + Phosphate ⇌ Uracil + deoxyribose-1-phosphate in the cytosol. deoxyuridine:orthophosphate 2-deoxy-D-ribosyltransferase (EC 2.4.2.1, 2.4.2.23, 2.4.2.3), encoded by psyt:DSAG12_03462.
- Uracil + PRPP → PPi + H+ + UMP in the cytosol. UMP diphosphorylase (EC 2.4.2.9), encoded by gvh:HMPREF9231_1368.
- NADPH + H+ + trdox ⇌ NADP + trdrd in the cytosol. Thioredoxin Reductase (Nadph) (EC 1.6.4.5, 1.8.1.9), encoded by gvg:HMPREF0421_20118 or cmr:Cycma_1744 or tvo:TVG1183005 or tsm:ASU32_13775.
- Orotidylic acid + PPi + H+ ⇌ PRPP + Orotate in the cytosol. OPRT (EC 2.4.2.10), encoded by bpsp:AH67_07940 or gvg:HMPREF0421_20753.
- S-Dihydroorotate + Chinone ⇌ Orotate + Quinol in the cytosol. (S)-dihydroorotate:quinone oxidoreductase (EC 1.3.5.2), encoded by gvh:HMPREF9231_1161.
- NAD + S-Dihydroorotate ⇌ NADH + H+ + Orotate in the cytosol. (S)-Dihydroorotate:Nad+ Oxidoreductase (EC 1.3.1.14, 1.3.3.2), encoded by gvg:HMPREF0421_20752.
- dCTP + H2O + H+ ⇌ NH3 + dUTP in the cytosol. Dctp Deaminase (EC 3.5.4.13), encoded by gvh:HMPREF9231_0072.
- dUTP + H2O → dUMP + PPi + 2 H+ in the cytosol. Dutp Pyrophosphatase (EC 3.6.1.19, 3.6.1.23), encoded by cst:CLOST_0588 or hadh:FRZ61_49710 or gvh:HMPREF9231_1158 or gvg:HMPREF0421_20624.
- 5-10-Methylenetetrahydrofolate + dUMP → dTMP + Dihydrofolate in the cytosol. 5,10-Methylenetetrahydrofolate:dUMP C-methyltransferase (EC 2.1.1.45), encoded by gvg:HMPREF0421_20547.
- dTMP + ATP + H+ ⇌ dTDP + ADP in the cytosol. Thymidylate Kinase (EC 2.7.4.12, 2.7.4.13, 2.7.4.9), encoded by gvg:HMPREF0421_20269.
- ATP + dTDP ⇌ TTP + ADP in the cytosol. Atp:Dtdp Phosphotransferase (EC 2.7.4.6), no gene assigned.
- H2O + dTMP → Thymidine + Phosphate in the cytosol. 5'-nucleotidase (dTMP) (EC 3.1.3.35, 3.1.3.5), encoded by bih:BIP78_1623.
- H2O + dUMP → Phosphate + Deoxyuridine in the cytosol. 5'-Nucleotidase (Dump) (EC 3.1.3.5), encoded by bih:BIP78_1623.
- H+ + Orotidylic acid → CO2 + UMP in the cytosol. ODCase (EC 4.1.1.23), encoded by gvh:HMPREF9231_0814 or gvg:HMPREF0421_20759.
- H2O + 2 ATP + L-Glutamine + H2CO3 → 2 ADP + Phosphate + L-Glutamate + 2 H+ + Carbamoylphosphate in the cytosol. CARBPSYN-RXN (EC 6.3.5.5), encoded by gvh:HMPREF9231_0806 or haxi:HAALTHF_04080n or gvg:HMPREF0421_20757.
- Carbamoylphosphate + L-Aspartate → N-Carbamoyl-L-aspartate + Phosphate + H+ in the cytosol. ASPCARBTRANS-RXN (EC 2.1.3.2), encoded by gvg:HMPREF0421_20748.
- H+ + N-Carbamoyl-L-aspartate ⇌ H2O + S-Dihydroorotate in the cytosol. Dihydroorotase (EC 3.5.2.3), encoded by gvg:HMPREF0421_20749.
- Pseudouridine + ATP ⇌ Pseudouridine 5'-phosphate + ADP + H+ in the cytosol. ATP:pseudouridine 5'-phosphotransferase (EC 2.7.1.83), encoded by gvg:HMPREF0421_21148.
- UppppU + H2O → UTP + H+ + UMP in the cytosol. P1,P4-Bis(5'-Uridyl)-Tetraphosphate Uridylohydrolase (EC 3.6.1.17), encoded by pas:Pars_2202.
- UTP + H2O + ATP + L-Glutamine → ADP + Phosphate + L-Glutamate + CTP + 2 H+ in the cytosol. CTP synthase (EC 6.3.4.2), encoded by gvh:HMPREF9231_0452.
- H2O + CTP + H+ ⇌ NH3 + UTP in the cytosol. CTP aminohydrolase (EC 3.5.4.13), encoded by gvh:HMPREF9231_0072.
- ATP + NH3 + UTP → ADP + Phosphate + CTP + 2 H+ in the cytosol. Utp:Ammonia Ligase (Adp-Forming) (EC 6.3.4.2), encoded by gvh:HMPREF9231_0452.
- H2O + CMP ⇌ Cytosine + alpha-D-Ribose 5-phosphate in the cytosol. Cytidine-5'-Monophosphate Phosphoribohydrolase (EC 3.2.2.10), encoded by prag:EKN56_03970.
- H2O + dCMP → Deoxycytidine + Phosphate in the cytosol. 5'-Nucleotidase (Dcmp) (EC 3.1.3.-, 3.1.3.5), encoded by bih:BIP78_1623.
- H2O + CMP → Cytidine + Phosphate in the cytosol. Cytidine-5'-Monophosphate Phosphohydrolase (EC 3.1.3.5, 3.1.3.91), encoded by bih:BIP78_1623.